De Novo Triacylglycerol Biosynthesis TG(18:4(6Z,9Z,12Z,15Z)/16:0/20:5(5Z,8Z,11Z,14Z,17Z)) (PW175953)

Organism: Rattus norvegicus
Category: Metabolic
Propagated by homology from PW026655

Summary:
A triglyceride (TG, triacylglycerol, TAG, or triacylglyceride) is an ester derived from glycerol and three fatty acids. Triglycerides are the main constituents of body fat in humans and other animals, as well as vegetable fat. They are also present in the blood to enable the bidirectional transference of adipose fat and blood glucose from the liver, and are a major component of human skin oils. (Wikipedia) De novo biosynthesis of triglycerides is also known as the phosphatidic acid pathway, and it is mainly associated with the liver and adipose tissue. All membrane-localized enzymes are coloured dark green in the image. First, dihydroxyacetone phosphate (or glycerone phosphate) from glycolysis is used by the cytosolic enzyme glycerol-3-phosphate dehydrogenase [NAD(+)] to synthesize sn-glycerol 3-phosphate. Second, the mitochondrial outer membrane enzyme glycerol-3-phosphate acyltransferase esterifies an acyl-group to the sn-1 position of sn-glycerol 3-phosphate to form 1-acyl-sn-glycerol 3-phosphate (lysophosphatidic acid or LPA). The next three steps are localized to the endoplasmic reticulum membrane. The enzyme 1-acyl-sn-glycerol-3-phosphate acyltransferase converts LPA into phosphatidic acid (1,2-diacyl-sn-glycerol 3-phosphate) by esterifying an acyl-group to the sn-2 position of the glycerol backbone. Next, magnesium-dependent phosphatidate phosphatase catalyzes the conversion of phosphatidic acid into diacylglycerol. Last, the enzyme diacylglycerol O-acyltransferase synthesizes triacylglycerol from diacylglycerol and a fatty acyl-CoA.